One subsystem of ECOR71_model (tsuruubi/ECORMA), a genome-scale metabolic model of an organism or community that the file does not name: 349 reactions and 321 genes (part 1 of 3).
The model file names no subsystems; reactions are grouped by the subsystem or pathway that their identifiers have in BiGG, VMH, KEGG or MetaCyc, so a group may be only a fragment of its pathway.

reaction | equation | compartment | EC | gene rule | PMID
1,2 diacylglycerol transport via flipping (periplasm to cytoplasm, n-C14:0) | 1,2-Diacyl-sn-glycerol (ditetradecanoyl, n-C14:0) [periplasm] -> 1,2-Diacyl-sn-glycerol (ditetradecanoyl, n-C14:0) [cytosol] | several | - | - | -
1,2 diacylglycerol transport via flipping (periplasm to cytoplasm, n-C16:0) | 1,2-Diacyl-sn-glycerol (dihexadecanoyl, n-C16:0) [periplasm] -> 1,2-Diacyl-sn-glycerol (dihexadecanoyl, n-C16:0) [cytosol] | several | - | - | -
1,2 diacylglycerol transport via flipping (periplasm to cytoplasm, n-C18:0) | 1,2-Diacyl-sn-glycerol (dioctadecanoyl, n-C18:0) [periplasm] -> 1,2-Diacyl-sn-glycerol (dioctadecanoyl, n-C18:0) [cytosol] | several | - | - | -
1,2 diacylglycerol transport via flipping (periplasm to cytoplasm, n-C18:1) | 1,2-Diacyl-sn-glycerol (dioctadec-11-enoyl, n-C18:1) [periplasm] -> 1,2-Diacyl-sn-glycerol (dioctadec-11-enoyl, n-C18:1) [cytosol] | several | - | - | -
(R)-Propane-1,2-diol facilitated transport (periplasm) | (R)-Propane-1,2-diol [periplasm] <-> (R)-Propane-1,2-diol [cytosol] | several | - | - | -
1,4-alpha-D-glucan transport via ABC system (periplasm) | 1,4-alpha-D-glucan [periplasm] + ATP [cytosol] + H2O [cytosol] -> 1,4-alpha-D-glucan [cytosol] + ADP [cytosol] + H+ [cytosol] + Phosphate [cytosol] | several | - | ECOR71_cds_1145 or (ECOR71_cds_1145 and ECOR71_cds_1146 and ECOR71_cds_1147 and ECOR71_cds_1149) | -
2,3-diaminopropionate transport in via proton symport | 2,3-diaminopropionate [periplasm] + H+ [periplasm] -> 2,3-diaminopropionate [cytosol] + H+ [cytosol] | several | - | - | -
2 5 diketo D gluconate transport via proton symport  reversible  periplasm | 2,5-diketo-D-gluconate [periplasm] + H+ [periplasm] -> 2,5-diketo-D-gluconate [cytosol] + H+ [cytosol] | several | - | - | -
2-Acyl-sn-glycero-3-phosphatidate (n-C12:0) transporter via facilitated diffusion (periplasm) | 2-dodecanoyl-sn-glycerol 3-phosphate [periplasm] -> 2-dodecanoyl-sn-glycerol 3-phosphate [cytosol] | several | - | ECOR71_cds_0308 | -
2-Acyl-sn-glycero-3-phosphatidate (n-C14:1) transporter via facilitated diffusion (periplasm) | 2-tetradec-7-enoyl-sn-glycerol 3-phosphate [periplasm] -> 2-tetradec-7-enoyl-sn-glycerol 3-phosphate [cytosol] | several | - | ECOR71_cds_0308 | -
2-Acyl-sn-glycero-3-phosphatidate (n-C16:1) transporter via facilitated diffusion (periplasm) | 2-hexadec-9-enoyl-sn-glycerol 3-phosphate [periplasm] -> 2-hexadec-9-enoyl-sn-glycerol 3-phosphate [cytosol] | several | - | ECOR71_cds_0308 | -
2-Acyl-sn-glycero-3-phosphoethanolamine (n-C12:0) transporter via facilitated diffusion (periplasm) | 2-Acyl-sn-glycero-3-phosphoethanolamine (n-C12:0) [periplasm] -> 2-Acyl-sn-glycero-3-phosphoethanolamine (n-C12:0) [cytosol] | several | - | ECOR71_cds_0308 | -
2-Acyl-sn-glycero-3-phosphoethanolamine (n-C14:0) transporter via facilitated diffusion (periplasm) | 2-Acyl-sn-glycero-3-phosphoethanolamine (n-C14:0) [periplasm] -> 2-Acyl-sn-glycero-3-phosphoethanolamine (n-C14:0) [cytosol] | several | - | ECOR71_cds_0308 | -
2-Acyl-sn-glycero-3-phosphoethanolamine (n-C14:1) transporter via facilitated diffusion (periplasm) | 2-Acyl-sn-glycero-3-phosphoethanolamine (n-C14:1) [periplasm] -> 2-Acyl-sn-glycero-3-phosphoethanolamine (n-C14:1) [cytosol] | several | - | ECOR71_cds_0308 | -
2-Acyl-sn-glycero-3-phosphoethanolamine (n-C16:0) transporter via facilitated diffusion (periplasm) | 2-Acyl-sn-glycero-3-phosphoethanolamine (n-C16:0) [periplasm] -> 2-Acyl-sn-glycero-3-phosphoethanolamine (n-C16:0) [cytosol] | several | - | ECOR71_cds_0308 | -
2-Acyl-sn-glycero-3-phosphoethanolamine (n-C16:1) transporter via facilitated diffusion (periplasm) | 2-Acyl-sn-glycero-3-phosphoethanolamine (n-C16:1) [periplasm] -> 2-Acyl-sn-glycero-3-phosphoethanolamine (n-C16:1) [cytosol] | several | - | ECOR71_cds_0308 | -
2-Acyl-sn-glycero-3-phosphoethanolamine (n-C18:0) transporter via facilitated diffusion (periplasm) | 2-Acyl-sn-glycero-3-phosphoethanolamine (n-C18:0) [periplasm] -> 2-Acyl-sn-glycero-3-phosphoethanolamine (n-C18:0) [cytosol] | several | - | ECOR71_cds_0308 | -
2-Acyl-sn-glycero-3-phosphoethanolamine (n-C18:1) transporter via facilitated diffusion (periplasm) | 2-Acyl-sn-glycero-3-phosphoethanolamine (n-C18:1) [periplasm] -> 2-Acyl-sn-glycero-3-phosphoethanolamine (n-C18:1) [cytosol] | several | - | ECOR71_cds_0308 | -
2-Acyl-sn-glycero-3-phosphoglycerol (n-C12:0) transporter via facilitated diffusion (periplasm) | 2-Acyl-sn-glycero-3-phosphoglycerol (n-C12:0) [periplasm] -> 2-Acyl-sn-glycero-3-phosphoglycerol (n-C12:0) [cytosol] | several | - | ECOR71_cds_0308 | -
2-Acyl-sn-glycero-3-phosphoglycerol (n-C14:0) transporter via facilitated diffusion (periplasm) | 2-Acyl-sn-glycero-3-phosphoglycerol (n-C14:0) [periplasm] -> 2-Acyl-sn-glycero-3-phosphoglycerol (n-C14:0) [cytosol] | several | - | ECOR71_cds_0308 | -
2-Acyl-sn-glycero-3-phosphoglycerol (n-C14:1) transporter via facilitated diffusion (periplasm) | 2-Acyl-sn-glycero-3-phosphoglycerol (n-C14:1) [periplasm] -> 2-Acyl-sn-glycero-3-phosphoglycerol (n-C14:1) [cytosol] | several | - | ECOR71_cds_0308 | -
2-Acyl-sn-glycero-3-phosphoglycerol (n-C16:0) transporter via facilitated diffusion (periplasm) | 2-Acyl-sn-glycero-3-phosphoglycerol (n-C16:0) [periplasm] -> 2-Acyl-sn-glycero-3-phosphoglycerol (n-C16:0) [cytosol] | several | - | ECOR71_cds_0308 | -
2-Acyl-sn-glycero-3-phosphoglycerol (n-C16:1) transporter via facilitated diffusion (periplasm) | 2-Acyl-sn-glycero-3-phosphoglycerol (n-C16:1) [periplasm] -> 2-Acyl-sn-glycero-3-phosphoglycerol (n-C16:1) [cytosol] | several | - | ECOR71_cds_0308 | -
2-Acyl-sn-glycero-3-phosphoglycerol (n-C18:0) transporter via facilitated diffusion (periplasm) | 2-Acyl-sn-glycero-3-phosphoglycerol (n-C18:0) [periplasm] -> 2-Acyl-sn-glycero-3-phosphoglycerol (n-C18:0) [cytosol] | several | - | ECOR71_cds_0308 | -
2-Acyl-sn-glycero-3-phosphoglycerol (n-C18:1) transporter via facilitated diffusion (periplasm) | 2-Acyl-sn-glycero-3-phosphoglycerol (n-C18:1) [periplasm] -> 2-Acyl-sn-glycero-3-phosphoglycerol (n-C18:1) [cytosol] | several | - | ECOR71_cds_0308 | -
P-aminobenzoyl glutamate:H+ symporter | 4-aminobenzoyl-glutamate [periplasm] + H+ [periplasm] -> 4-aminobenzoyl-glutamate [cytosol] + H+ [cytosol] | several | - | ECOR71_cds_3686 | -
4-hydroxy-L-threonine transport | 4-Hydroxy-L-threonine [periplasm] + H+ [periplasm] -> 4-Hydroxy-L-threonine [cytosol] + H+ [cytosol] | several | - | ECOR71_cds_2832 | -
Acetoacetate transport via proton symport  (periplasm) | Acetoacetate [periplasm] + H+ [periplasm] -> Acetoacetate [cytosol] + H+ [cytosol] | several | - | ECOR71_cds_1620 | -
Acetaldehyde reversible transport (periplasm) | Acetaldehyde [periplasm] <-> Acetaldehyde [cytosol] | several | - | none (spontaneous) | -
N-Acetyl-D-glucosamine transport via PEP:Pyr PTS  (periplasm) | N-Acetyl-D-glucosamine [periplasm] + Phosphoenolpyruvate [cytosol] -> N-Acetyl-D-glucosamine 6-phosphate [cytosol] + Pyruvate [cytosol] | several | - | ECOR71_cds_1315 or (ECOR71_cds_1315 and ECOR71_cds_1316) or (ECOR71_cds_1315 and ECOR71_cds_1316 and ECOR71_cds_3282) or (ECOR71_cds_1315 and ECOR71_cds_1317 and ECOR71_cds_2679) or (ECOR71_cds_1315 and ECOR71_cds_1316 and ECOR71_cds_1317 and ECOR71_cds_2679) | -
N-acetyl-D-mannosamine transport via PTS  (periplasm) | N-Acetyl-D-mannosamine [periplasm] + Phosphoenolpyruvate [cytosol] -> N-Acetyl-D-mannosamine 6-phosphate [cytosol] + Pyruvate [cytosol] | several | - | (ECOR71_cds_1125 and ECOR71_cds_1126 and ECOR71_cds_1127 and ECOR71_cds_1315) or (ECOR71_cds_0817 and ECOR71_cds_0818 and ECOR71_cds_0819 and ECOR71_cds_1315 and ECOR71_cds_1316) | -
N-acetylmuramate transport via PEP:Pyr PTS (periplasm) | N-Acetylmuramate [periplasm] + Phosphoenolpyruvate [cytosol] -> N-acetylmuramate 6-phosphate [cytosol] + Pyruvate [cytosol] | several | - | (ECOR71_cds_1315 and ECOR71_cds_1316 and ECOR71_cds_1317) or (ECOR71_cds_1315 and ECOR71_cds_1316 and ECOR71_cds_1317 and ECOR71_cds_1328) | -
N-acetylneuraminate proton symport (periplasm) | N-Acetylneuraminate [periplasm] + H+ [periplasm] -> N-Acetylneuraminate [cytosol] + H+ [cytosol] | several | - | ECOR71_cds_2278 | -
Citrate transport via sodium symport  periplasm | Cis-Aconitate [periplasm] + Sodium [periplasm] -> Cis-Aconitate [cytosol] + Sodium [cytosol] | several | - | - | -
O-Acetyl-L-serine export via facilitated transport | O-Acetyl-L-serine [cytosol] -> O-Acetyl-L-serine [periplasm] | several | - | ECOR71_cds_1477 or ECOR71_cds_2566 or ECOR71_cds_3862 | -
Acetate reversible transport via proton symport (periplasm) | Acetate [periplasm] + H+ [periplasm] -> Acetate [cytosol] + H+ [cytosol] | several | - | ECOR71_cds_0548 | -
Na+/Acetate symport (periplasm) | Acetate [periplasm] + Sodium [periplasm] -> Acetate [cytosol] + Sodium [cytosol] | several | - | ECOR71_cds_1186 | -
Adenine transport via proton symport (reversible) (periplasm) | Adenine [periplasm] + H+ [periplasm] -> Adenine [cytosol] + H+ [cytosol] | several | - | ECOR71_cds_1712 or ECOR71_cds_1768 or ECOR71_cds_1781 | -
Adenosine transport in via proton symport (periplasm) | Adenosine [periplasm] + H+ [periplasm] -> Adenosine [cytosol] + H+ [cytosol] | several | - | ECOR71_cds_0143 or ECOR71_cds_2174 or ECOR71_cds_4508 | -
AEP transport via ABC system periplasm | 2-Aminoethylphosphonate [periplasm] + ATP [cytosol] + H2O [cytosol] -> 2-Aminoethylphosphonate [cytosol] + ADP [cytosol] + H+ [cytosol] + Phosphate [cytosol] | several | - | ECOR71_cds_0183 or ECOR71_cds_1224 | -
2-oxoglutarate reversible transport via symport (periplasm) | 2-Oxoglutarate [periplasm] + H+ [periplasm] -> 2-Oxoglutarate [cytosol] + H+ [cytosol] | several | - | ECOR71_cds_1487 | -
D-alanyl-D-alanine (DalaDala) transport via ABC system (periplasm) | D-Alanyl-D-alanine [periplasm] + ATP [cytosol] + H2O [cytosol] -> ADP [cytosol] + D-Alanyl-D-alanine [cytosol] + H+ [cytosol] + Phosphate [cytosol] | several | - | (ECOR71_cds_3172 and ECOR71_cds_3174 and ECOR71_cds_3176) or (ECOR71_cds_3173 and ECOR71_cds_3174 and ECOR71_cds_3176) or (ECOR71_cds_1922 and ECOR71_cds_1923 and ECOR71_cds_1924 and ECOR71_cds_1926) or (ECOR71_cds_1923 and ECOR71_cds_1924 and ECOR71_cds_1925 and ECOR71_cds_1926) or (ECOR71_cds_2337 and ECOR71_cds_3173 and ECOR71_cds_3174 and ECOR71_cds_3176) or (ECOR71_cds_1922 and ECOR71_cds_1923 and ECOR71_cds_1924 and ECOR71_cds_1925 and ECOR71_cds_1926) or (ECOR71_cds_3485 and ECOR71_cds_3486 and ECOR71_cds_3487 and ECOR71_cds_3488 and ECOR71_cds_3489) | -
Allantoin transport in via proton symport (periplasm) | Allantoin [periplasm] + H+ [periplasm] -> Allantoin [cytosol] + H+ [cytosol] | several | - | ECOR71_cds_2399 | -
D-allose transport via ABC system (periplasm) | D-Allose [periplasm] + ATP [cytosol] + H2O [cytosol] -> ADP [cytosol] + D-Allose [cytosol] + H+ [cytosol] + Phosphate [cytosol] | several | - | ECOR71_cds_1207 and ECOR71_cds_1208 and ECOR71_cds_1209 | -
Arbutin transport via PEP:Pyr PTS (periplasm) | Arbutin [periplasm] + Phosphoenolpyruvate [cytosol] -> Arbutin 6-phosphate [cytosol] + Pyruvate [cytosol] | several | - | (ECOR71_cds_1315 and ECOR71_cds_1316 and ECOR71_cds_1704) or (ECOR71_cds_1315 and ECOR71_cds_1316 and ECOR71_cds_2450) or (ECOR71_cds_1315 and ECOR71_cds_1316 and ECOR71_cds_2451) | -
L-ascorbate transport via PEP:Pyr PTS (periplasm) | L-Ascorbate [periplasm] + Phosphoenolpyruvate [cytosol] -> L-ascorbate-6-phosphate [cytosol] + Pyruvate [cytosol] | several | - | (ECOR71_cds_1315 and ECOR71_cds_1316 and ECOR71_cds_4522 and ECOR71_cds_4523) or (ECOR71_cds_1315 and ECOR71_cds_1316 and ECOR71_cds_4523 and ECOR71_cds_4524) or (ECOR71_cds_1315 and ECOR71_cds_1316 and ECOR71_cds_4522 and ECOR71_cds_4523 and ECOR71_cds_4524) | -
L-asparagine reversible transport via proton symport (periplasm) | L-Asparagine [periplasm] + H+ [periplasm] -> L-Asparagine [cytosol] + H+ [cytosol] | several | - | ECOR71_cds_1891 | -
Arsenite efflux via ATP hydrolysis (periplasm) | Arsenite [cytosol] + ATP [cytosol] + H2O [cytosol] -> ADP [cytosol] + Arsenite [periplasm] + H+ [cytosol] + Phosphate [cytosol] | several | 3.6.3.16 | ECOR71_cds_2791 | -
Arsenate reversible transport via symport (periplasm) | Arsenate [periplasm] + H+ [periplasm] -> Arsenate [cytosol] + H+ [cytosol] | several | - | - | -
L-aspartate transport via ABC system (periplasm) | L-Aspartate [periplasm] + ATP [cytosol] + H2O [cytosol] -> ADP [cytosol] + L-Aspartate [cytosol] + H+ [cytosol] + Phosphate [cytosol] | several | 3.6.3.21 | (ECOR71_cds_2228 and ECOR71_cds_4773 and ECOR71_cds_4774) or (ECOR71_cds_3265 and ECOR71_cds_3266 and ECOR71_cds_3267) or (ECOR71_cds_3264 and ECOR71_cds_3265 and ECOR71_cds_3266 and ECOR71_cds_3267) | -
L-aspartate uptake via facillitated diffusion | L-Aspartate [periplasm] <-> L-Aspartate [cytosol] | several | - | ECOR71_cds_3124 | -
Succinate:aspartate antiporter (periplasm) | L-Aspartate [periplasm] + Succinate [cytosol] <-> L-Aspartate [cytosol] + Succinate [periplasm] | several | - | ECOR71_cds_1247 or ECOR71_cds_1265 or ECOR71_cds_2275 | -
Succinate transport via diffusion in (periplasm) | Succinate [periplasm] <-> Succinate [cytosol] | several | - | ECOR71_cds_3124 | -
Citrate transport via succinate antiport (periplasm) | Citrate [periplasm] + Succinate [cytosol] -> Citrate [cytosol] + Succinate [periplasm] | several | - | ECOR71_cds_3311 | -
Succinate transport via proton symport (2 H) (periplasm) | 2 H+ [periplasm] + Succinate [periplasm] -> 2 H+ [cytosol] + Succinate [cytosol] | several | - | ECOR71_cds_0548 or ECOR71_cds_4252 | -
Succinate:fumarate antiporter (periplasm) | Fumarate [periplasm] + Succinate [cytosol] <-> Fumarate [cytosol] + Succinate [periplasm] | several | - | ECOR71_cds_1247 or ECOR71_cds_1265 or ECOR71_cds_2275 | -
Fumarate transport via diffusion in (periplasm) | Fumarate [periplasm] <-> Fumarate [cytosol] | several | - | ECOR71_cds_3124 | -
Succintate transport via proton symport (3 H) (periplasm) | 3 H+ [periplasm] + Succinate [periplasm] -> 3 H+ [cytosol] + Succinate [cytosol] | several | - | ECOR71_cds_1247 or ECOR71_cds_1265 | -
Succinate:malate antiporter (periplasm) | L-Malate [periplasm] + Succinate [cytosol] <-> L-Malate [cytosol] + Succinate [periplasm] | several | - | ECOR71_cds_1247 or ECOR71_cds_1265 or ECOR71_cds_2275 | -
Succinate:D-tartrate antiporter (periplasm) | Succinate [cytosol] + D-tartrate [periplasm] <-> Succinate [periplasm] + D-tartrate [cytosol] | several | - | ECOR71_cds_1247 | -
Tartrate/succinate antiporter (periplasm) | Succinate [cytosol] + L-tartrate [periplasm] <-> Succinate [periplasm] + L-tartrate [cytosol] | several | - | ECOR71_cds_0019 | -
Aspartate transport via proton symport (2 H) (periplasm) | L-Aspartate [periplasm] + 2 H+ [periplasm] -> L-Aspartate [cytosol] + 2 H+ [cytosol] | several | - | ECOR71_cds_4252 | -
L-asparate transport via proton symport (3 H) (periplasm) | L-Aspartate [periplasm] + 3 H+ [periplasm] -> L-Aspartate [cytosol] + 3 H+ [cytosol] | several | - | ECOR71_cds_1247 or ECOR71_cds_1265 | -
L-aspartate transport in via proton symport (periplasm) | L-Aspartate [periplasm] + H+ [periplasm] -> L-Aspartate [cytosol] + H+ [cytosol] | several | - | ECOR71_cds_1197 | -
Beta-alanine transport in via proton symport (periplasm) | Beta-Alanine [periplasm] + H+ [periplasm] -> Beta-Alanine [cytosol] + H+ [cytosol] | several | - | ECOR71_cds_3641 | -
Butanesulfonate transport via ABC system (periplasm) | ATP [cytosol] + Butanesulfonate [periplasm] + H2O [cytosol] -> ADP [cytosol] + Butanesulfonate [cytosol] + H+ [cytosol] + Phosphate [cytosol] | several | - | ECOR71_cds_1058 or ECOR71_cds_1060 or (ECOR71_cds_1057 and ECOR71_cds_1060) or (ECOR71_cds_1058 and ECOR71_cds_1060) or (ECOR71_cds_1991 and ECOR71_cds_1992) or (ECOR71_cds_1057 and ECOR71_cds_1058 and ECOR71_cds_1060) or (ECOR71_cds_1991 and ECOR71_cds_1992 and ECOR71_cds_1993) | -
Butyrate transport via proton symport, reversible (periplasm) | Butyrate (n-C4:0) [periplasm] + H+ [periplasm] -> Butyrate (n-C4:0) [cytosol] + H+ [cytosol] | several | - | ECOR71_cds_1620 | -
Benzoate transport in via proton symport (periplasm) | Benzoate [periplasm] + H+ [periplasm] -> Benzoate [cytosol] + H+ [cytosol] | several | - | ECOR71_cds_2509 | -
Cellobiose transport via PEPPyr PTS | Cellobiose [extracellular space] + Phosphoenolpyruvate [cytosol] -> 6-Phospho-beta-D-glucosyl-(1,4)-D-glucose [cytosol] + Pyruvate [cytosol] | several | - | ECOR71_cds_3838 or (ECOR71_cds_2291 and ECOR71_cds_3838) or (ECOR71_cds_2568 and ECOR71_cds_3838) or (ECOR71_cds_1315 and ECOR71_cds_1316 and ECOR71_cds_2450) or (ECOR71_cds_2291 and ECOR71_cds_2568 and ECOR71_cds_3838) or (ECOR71_cds_0732 and ECOR71_cds_1315 and ECOR71_cds_1316 and ECOR71_cds_2569 and ECOR71_cds_2570) | -
L-Cysteinylglycine (Cys-Gly) transport via ABC system (periplasm) | ATP [cytosol] + Cys Gly [periplasm] + H2O [cytosol] -> ADP [cytosol] + Cys Gly [cytosol] + H+ [cytosol] + Phosphate [cytosol] | several | - | (ECOR71_cds_3172 and ECOR71_cds_3174 and ECOR71_cds_3176) or (ECOR71_cds_3173 and ECOR71_cds_3174 and ECOR71_cds_3176) or (ECOR71_cds_2337 and ECOR71_cds_3173 and ECOR71_cds_3174 and ECOR71_cds_3176) or (ECOR71_cds_3485 and ECOR71_cds_3486 and ECOR71_cds_3487 and ECOR71_cds_3488 and ECOR71_cds_3489) | -
Chitobiose transport via PEP:Pyr PTS (periplasm) | N,N'-diacetylchitobiose [periplasm] + Phosphoenolpyruvate [cytosol] -> Diacetylchitobiose-6-phosphate [cytosol] + Pyruvate [cytosol] | several | - | ECOR71_cds_1316 or (ECOR71_cds_0732 and ECOR71_cds_1315 and ECOR71_cds_1316 and ECOR71_cds_2569 and ECOR71_cds_2570) | -
Cinnamic acid transport  diffusion  periplasm | Trans-Cinnamate [cytosol] <-> Trans-Cinnamate [periplasm] | several | - | - | -
Chloramphenicol transport via diffusion  periplasm to cytosol | Chloramphenicol [periplasm] -> Chloramphenicol [cytosol] | several | - | - | -
CO2 transporter via diffusion (periplasm) | CO2 [periplasm] <-> CO2 [cytosol] | several | - | none (spontaneous) | -
L-carnitine transport via ABC system (periplasm) | ATP [cytosol] + L-Carnitine [periplasm] + H2O [cytosol] -> ADP [cytosol] + L-Carnitine [cytosol] + H+ [cytosol] + Phosphate [cytosol] | several | - | ECOR71_cds_2385 or ECOR71_cds_4211 or (ECOR71_cds_4211 and ECOR71_cds_4212 and ECOR71_cds_4213) | -
L-carnitine outward transport (H+ antiport) | L-Carnitine [periplasm] + H+ [periplasm] -> L-Carnitine [cytosol] + H+ [cytosol] | several | - | ECOR71_cds_1232 | -
Carnitine/butyrobetaine antiporter (periplasm) | L-Carnitine [periplasm] + Gamma-butyrobetaine [cytosol] -> L-Carnitine [cytosol] + Gamma-butyrobetaine [periplasm] | several | - | ECOR71_cds_0521 | -
Cytosine transport in via proton symport (periplasm) | Cytosine [periplasm] + H+ [periplasm] -> Cytosine [cytosol] + H+ [cytosol] | several | - | ECOR71_cds_2020 | -
Crotonobetaine transport via ABC system (periplasm) | ATP [cytosol] + Crotonobetaine [periplasm] + H2O [cytosol] -> ADP [cytosol] + Crotonobetaine [cytosol] + H+ [cytosol] + Phosphate [cytosol] | several | - | ECOR71_cds_4211 or (ECOR71_cds_4211 and ECOR71_cds_4212 and ECOR71_cds_4213) | -
Cronobetaine outward transport (H+ antiport) | Crotonobetaine [periplasm] + H+ [periplasm] <-> Crotonobetaine [cytosol] + H+ [cytosol] | several | - | ECOR71_cds_1232 | -
Cyanate transport via proton symport  periplasm | Hydrogen cyanide [periplasm] + H+ [periplasm] -> Hydrogen cyanide [cytosol] + H+ [cytosol] | several | - | ECOR71_cds_0787 | -
Cyanate transport via proton symport (periplasm) | Cyanate [periplasm] + H+ [periplasm] -> Cyanate [cytosol] + H+ [cytosol] | several | - | ECOR71_cds_2015 | -
D-cysteine uptake via ABC system (periplasm) | ATP [cytosol] + D-Cysteine [periplasm] + H2O [cytosol] -> ADP [cytosol] + D-Cysteine [cytosol] + H+ [cytosol] + Phosphate [cytosol] | several | - | - | -
Cytidine transport in via proton symport (periplasm) | Cytidine [periplasm] + H+ [periplasm] -> Cytidine [cytosol] + H+ [cytosol] | several | - | ECOR71_cds_2174 or ECOR71_cds_4508 | -
Deoxyadenosine transport in via proton symport (periplasm) | Deoxyadenosine [periplasm] + H+ [periplasm] -> Deoxyadenosine [cytosol] + H+ [cytosol] | several | - | ECOR71_cds_0143 or ECOR71_cds_2174 or ECOR71_cds_4508 | -
D-alanine transport in via proton symport (periplasm) | D-Alanine [periplasm] + H+ [periplasm] -> D-Alanine [cytosol] + H+ [cytosol] | several | - | ECOR71_cds_3641 | -
M-diaminopimelic acid ABC transport (periplasm) | Meso-2,6-Diaminoheptanedioate [periplasm] + ATP [cytosol] + H2O [cytosol] -> Meso-2,6-Diaminoheptanedioate [cytosol] + ADP [cytosol] + H+ [cytosol] + Phosphate [cytosol] | several | - | ECOR71_cds_3897 | -
Deoxycytidine transport in via proton symport (periplasm) | Deoxycytidine [periplasm] + H+ [periplasm] -> Deoxycytidine [cytosol] + H+ [cytosol] | several | - | ECOR71_cds_0143 or ECOR71_cds_2174 or ECOR71_cds_4508 | -
2-dehydro-3-deoxy-D-gluconate transport via proton symport, reversible (periplasm) | 2-Dehydro-3-deoxy-D-gluconate [periplasm] + H+ [periplasm] -> 2-Dehydro-3-deoxy-D-gluconate [cytosol] + H+ [cytosol] | several | - | ECOR71_cds_2927 | -
Deoxyguanosine transport in via proton symport (periplasm) | Deoxyguanosine [periplasm] + H+ [periplasm] -> Deoxyguanosine [cytosol] + H+ [cytosol] | several | - | ECOR71_cds_0143 or ECOR71_cds_4508 | -
Deoxyinosine transport in via proton symport (periplasm) | Deoxyinosine [periplasm] + H+ [periplasm] -> Deoxyinosine [cytosol] + H+ [cytosol] | several | - | ECOR71_cds_0143 or ECOR71_cds_4508 | -
Deoxy D ribose transport via proton symport periplasm | Deoxyribose [periplasm] + H+ [periplasm] -> Deoxyribose [cytosol] + H+ [cytosol] | several | - | - | -
D-serine transport in via proton symport (periplasm) | H+ [periplasm] + D-Serine [periplasm] -> H+ [cytosol] + D-Serine [cytosol] | several | - | ECOR71_cds_3641 | -
Deoxyuridine transport in via proton symport (periplasm) | Deoxyuridine [periplasm] + H+ [periplasm] -> Deoxyuridine [cytosol] + H+ [cytosol] | several | - | ECOR71_cds_0143 or ECOR71_cds_2174 or ECOR71_cds_4508 | -
1-deoxy-d-xyluose transport | 1-deoxy-D-xylulose [periplasm] + H+ [periplasm] -> 1-deoxy-D-xylulose [cytosol] + H+ [cytosol] | several | - | - | -
D-lactate transport via proton symport (periplasm) | H+ [periplasm] + D-Lactate [periplasm] -> H+ [cytosol] + D-Lactate [cytosol] | several | - | ECOR71_cds_0124 or ECOR71_cds_4044 | -
Ethanolamine transport in via proton symport | Ethanolamine [periplasm] + H+ [periplasm] -> Ethanolamine [cytosol] + H+ [cytosol] | several | - | ECOR71_cds_1342 | -
Ethanesulfonate transport via ABC system (periplasm) | ATP [cytosol] + Ethanesulfonate [periplasm] + H2O [cytosol] -> ADP [cytosol] + Ethanesulfonate [cytosol] + H+ [cytosol] + Phosphate [cytosol] | several | - | ECOR71_cds_1058 or ECOR71_cds_1060 or (ECOR71_cds_1057 and ECOR71_cds_1060) or (ECOR71_cds_1058 and ECOR71_cds_1060) or (ECOR71_cds_1057 and ECOR71_cds_1058 and ECOR71_cds_1060) | -
Ethanol reversible transport via diffusion (periplasm) | Ethanol [periplasm] <-> Ethanol [cytosol] | several | - | none (spontaneous) | -
Fructose-6-phosphate transport via phosphate antiport (periplasm) | D-Fructose 6-phosphate [periplasm] + 2 Phosphate [cytosol] -> D-Fructose 6-phosphate [cytosol] + 2 Phosphate [periplasm] | several | - | ECOR71_cds_1766 | -
Fatty-acid--CoA ligase (isovalerate transport via vectoral Co-A coupling) | 3-Methylbutanoic acid [periplasm] + ATP [cytosol] + CoA [cytosol] + H+ [periplasm] -> AMP [cytosol] + H+ [cytosol] + Isovaleryl-CoA [cytosol] + Diphosphate [cytosol] | several | - | - | -
FAD transporter, periplasm | FAD [cytosol] -> FAD [periplasm] | several | - | ECOR71_cds_3454 | -
Formaldehyde transport via diffusion (periplasm) | Formaldehyde [periplasm] <-> Formaldehyde [cytosol] | several | - | none (spontaneous) | -
Iron (II) transport via ABC system (GTP) (periplasm) | Fe2+ [periplasm] + GTP [cytosol] + H2O [cytosol] -> Fe2+ [cytosol] + GDP [cytosol] + H+ [cytosol] + Phosphate [cytosol] | several | - | ECOR71_cds_1407 | -
Iron (III) transport via ABC system (GTP) (periplasm) | Iron (Fe3+) [periplasm] + GTP [cytosol] + H2O [cytosol] -> Iron (Fe3+) [cytosol] + GDP [cytosol] + H+ [cytosol] + Phosphate [cytosol] | several | - | ECOR71_cds_1407 | -
Enterochelin transport2 via ABC system periplasm | ATP [cytosol] + Enterochelin [cytosol] + H2O [cytosol] -> ADP [cytosol] + Enterochelin [periplasm] + H+ [cytosol] + Phosphate [cytosol] | several | - | ECOR71_cds_2385 | -
Enterochelin transport (secretion) | Enterochelin [cytosol] + H+ [periplasm] -> Enterochelin [periplasm] + H+ [cytosol] | several | - | ECOR71_cds_3335 | -
FMN transporter, periplasm | FMN C17H19N4O9P [cytosol] -> FMN C17H19N4O9P [periplasm] | several | - | ECOR71_cds_3454 | -
Fructoselysine transport via proton symport (periplasm) | Fructoselysine [periplasm] + H+ [periplasm] -> Fructoselysine [cytosol] + H+ [cytosol] | several | - | ECOR71_cds_3021 | -
D-fructuronate transport via proton symport, reversible (periplasm) | D-Fructuronate [periplasm] + H+ [periplasm] -> D-Fructuronate [cytosol] + H+ [cytosol] | several | - | ECOR71_cds_4714 | -
Fructose transport via PEP:Pyr PTS (f6p generating) (periplasm) | D-Fructose [periplasm] + Phosphoenolpyruvate [cytosol] -> D-Fructose 6-phosphate [cytosol] + Pyruvate [cytosol] | several | - | (ECOR71_cds_1125 and ECOR71_cds_1126 and ECOR71_cds_1127 and ECOR71_cds_1315) or (ECOR71_cds_0817 and ECOR71_cds_0818 and ECOR71_cds_0819 and ECOR71_cds_1315 and ECOR71_cds_1316) | -
D-fructose transport via PEP:Pyr PTS (periplasm) | D-Fructose [periplasm] + Phosphoenolpyruvate [cytosol] -> D-Fructose 1-phosphate [cytosol] + Pyruvate [cytosol] | several | - | ECOR71_cds_0314 or ECOR71_cds_1315 or (ECOR71_cds_1315 and ECOR71_cds_1316) or (ECOR71_cds_1315 and ECOR71_cds_1316 and ECOR71_cds_1544 and ECOR71_cds_1546) | -
L-fucose transport via proton symport (periplasm) | L-Fucose [periplasm] + H+ [periplasm] -> L-Fucose [cytosol] + H+ [cytosol] | several | - | ECOR71_cds_0340 | -
Fumarate transport via proton symport (2 H) (periplasm) | Fumarate [periplasm] + 2 H+ [periplasm] -> Fumarate [cytosol] + 2 H+ [cytosol] | several | - | ECOR71_cds_4252 | -
Fumarate transport via proton symport (3 H) (periplasm) | Fumarate [periplasm] + 3 H+ [periplasm] -> Fumarate [cytosol] + 3 H+ [cytosol] | several | - | ECOR71_cds_1247 or ECOR71_cds_1265 or ECOR71_cds_2275 | -
Sn-glycerol-3-phosphocholine transport via ABC system (periplasm) | ATP [cytosol] + Sn-Glycero-3-phosphocholine [periplasm] + H2O [cytosol] -> ADP [cytosol] + Sn-Glycero-3-phosphocholine [cytosol] + H+ [cytosol] + Phosphate [cytosol] | several | - | ECOR71_cds_3662 or (ECOR71_cds_2737 and ECOR71_cds_2738) or (ECOR71_cds_2736 and ECOR71_cds_2737 and ECOR71_cds_2738) or (ECOR71_cds_2735 and ECOR71_cds_2736 and ECOR71_cds_2737 and ECOR71_cds_2738) | -
Sn-glycerol-3-phosphoethanolamine transport via ABC system (periplasm) | ATP [cytosol] + Sn-Glycero-3-phosphoethanolamine [periplasm] + H2O [cytosol] -> ADP [cytosol] + Sn-Glycero-3-phosphoethanolamine [cytosol] + H+ [cytosol] + Phosphate [cytosol] | several | - | ECOR71_cds_3662 or (ECOR71_cds_2737 and ECOR71_cds_2738) or (ECOR71_cds_2736 and ECOR71_cds_2737 and ECOR71_cds_2738) or (ECOR71_cds_2735 and ECOR71_cds_2736 and ECOR71_cds_2737 and ECOR71_cds_2738) | -
Sn-glycerol-3-phosphoglycerol transport via ABC system (periplasm) | ATP [cytosol] + Glycerophosphoglycerol [periplasm] + H2O [cytosol] -> ADP [cytosol] + Glycerophosphoglycerol [cytosol] + H+ [cytosol] + Phosphate [cytosol] | several | - | ECOR71_cds_3662 or (ECOR71_cds_2737 and ECOR71_cds_2738) or (ECOR71_cds_2736 and ECOR71_cds_2737 and ECOR71_cds_2738) or (ECOR71_cds_2735 and ECOR71_cds_2736 and ECOR71_cds_2737 and ECOR71_cds_2738) | -
Sn-glycerol-3-phosphoethanolamine transport via ABC system (periplasm) | ATP [cytosol] + Sn-Glycero-3-phospho-1-inositol [periplasm] + H2O [cytosol] -> ADP [cytosol] + Sn-Glycero-3-phospho-1-inositol [cytosol] + H+ [cytosol] + Phosphate [cytosol] | several | - | ECOR71_cds_3662 or (ECOR71_cds_2737 and ECOR71_cds_2738) or (ECOR71_cds_2736 and ECOR71_cds_2737 and ECOR71_cds_2738) or (ECOR71_cds_2735 and ECOR71_cds_2736 and ECOR71_cds_2737 and ECOR71_cds_2738) | -
Sn-glycerol-3-phosphoserine transport via ABC system (periplasm) | ATP [cytosol] + Glycerophosphoserine [periplasm] + H2O [cytosol] -> ADP [cytosol] + Glycerophosphoserine [cytosol] + H+ [cytosol] + Phosphate [cytosol] | several | - | ECOR71_cds_3662 or (ECOR71_cds_2737 and ECOR71_cds_2738) or (ECOR71_cds_2736 and ECOR71_cds_2737 and ECOR71_cds_2738) or (ECOR71_cds_2735 and ECOR71_cds_2736 and ECOR71_cds_2737 and ECOR71_cds_2738) | -

Subsystem: Transport, Inner Membrane